Amino Acid Metabolism in an organism or community that the file does not name
Subsystem of SRR9220700.asm1 (Gibbons-Lab/2021_microbiome_course_data), a genome-scale metabolic model of an organism or community that the file does not name. It holds 50 reactions and 22 genes.
The model file names no subsystems; reactions are grouped by the subsystem or pathway that their identifiers have in BiGG, VMH, KEGG or MetaCyc, so a group may be only a fragment of its pathway.

- 3-Methyl-2-oxobutanoate + H+ + NADH ⇌ 2 hydroxy 3 methyl butanoate + NAD+ in the cytosol. 2 hydroxy 3 methylbutanoate dehydrogenase, encoded by k141_10_51.
- (S)-3-Methyl-2-oxopentanoate + H+ + NADH ⇌ 2 hydroxy 3 methyl pentanoate + NAD+ in the cytosol. 2 hydroxy 3 methylpentanoate dehydrogenase, encoded by k141_10_51.
- 2 methylbutyraldehyde + H2O + NAD+ ⇌ 2 methyl butanoic acid + 2 H+ + NADH in the cytosol. 2 methylbutanal dehydrogenase acid forming, no gene assigned.
- (S)-2-Acetolactate + Thiamine diphosphate ⇌ Hydroxy ethyl Thiamin diphosphate + Pyruvate in the cytosol. Acetolactate synthase (EC 2.2.1.6), encoded by k141_61_18.
- O-Acetyl-L-serine + Reduced thioredoxin + Thiosulfate → Acetate + L-Cysteine + Sulfite + Oxidized thioredoxin + H+ in the cytosol. O3-Acetyl-L-serine acetate-lyase (adding hydrogen sulfide), encoded by k141_56_3.
- 2-Oxoglutarate + L-Cysteine → L-Glutamate + Mercaptopyruvate in the cytosol. Aspartate transaminase, encoded by k141_37_8.
- Ala L glu L + H2O ⇌ L-Alanine + L-Glutamate in the cytosol. Aminopeptidase, encoded by k141_11_237.
- L-Alanine + H2O + NAD+ → H+ + NADH + Ammonium + Pyruvate in the cytosol. L-alanine dehydrogenase (EC 1.4.1.1), encoded by k141_65_11. Rhea 18405, 18406; KEGG R00396; MetaNetX MNXR95687.
- Ala-Gln + H2O ⇌ L-Alanine + L-Glutamine in the cytosol. Aminopeptidase, encoded by k141_11_237.
- Ala L asp L + H2O ⇌ L-Alanine + L-Aspartate in the cytosol. Aminopeptidase, encoded by k141_11_237.
- H2O + H+ + Met L ala L C8H16N2O3S ⇌ L-Alanine + L-Methionine in the cytosol. Aminopeptidase, encoded by k141_11_237.
- Ala-L-Thr-L + H2O ⇌ L-Alanine + L-Threonine in the cytosol. Aminopeptidase, encoded by k141_11_237.
- L-alanylglycine + H2O ⇌ L-Alanine + Glycine in the cytosol. Aminopeptidase, encoded by k141_11_237.
- Ala-Leu + H2O ⇌ L-Alanine + L-Leucine in the cytosol. Aminopeptidase, encoded by k141_11_237.
- Ala-His + H2O ⇌ L-Alanine + L-Histidine in the cytosol. Aminopeptidase, encoded by k141_11_237.
- Gly-Leu + H2O ⇌ Glycine + L-Leucine + H+ in the cytosol. Gly-Leu aminopeptidase, encoded by k141_11_237.
- Gly asn L + H2O ⇌ L-Asparagine + Glycine in the cytosol. Aminopeptidase, encoded by k141_11_237.
- Gly asp L + H2O ⇌ L-Aspartate + Glycine in the cytosol. Aminopeptidase, encoded by k141_11_237.
- L-Aspartate + ATP + L-Citrulline → AMP + N(omega)-(L-Arginino)succinate + Diphosphate + H+ in the cytosol. Argininosuccinate synthase, reversible, encoded by k141_88_29.
- Gly-Gln + H2O ⇌ L-Glutamine + Glycine in the cytosol. Aminopeptidase, encoded by k141_11_237.
- 2 ATP + L-Glutamine + H2O + Bicarbonate → 2 ADP + Carbamoyl phosphate + L-Glutamate + 2 H+ + Phosphate in the cytosol. Carbamoyl-phosphate synthase (glutamine-hydrolysing), encoded by k141_56_61 and k141_56_62.
- Carbamoyl phosphate + Ornithine ⇌ L-Citrulline + H+ + Phosphate in the cytosol. Ornithine carbamoyltransferase, encoded by k141_88_40.
- Gly glu L + H2O ⇌ L-Glutamate + Glycine in the cytosol. Aminopeptidase, encoded by k141_11_237.
- Gly-Met + H2O ⇌ Glycine + L-Methionine in the cytosol. Aminopeptidase, encoded by k141_11_237.
- Gly-Cys + H2O ⇌ L-Cysteine + Glycine + H+ in the cytosol. Gly-Cys aminopeptidase, encoded by k141_11_237.
- Gly-Phe + H2O ⇌ Glycine + L-Phenylalanine + H+ in the cytosol. Gly-Phe aminopeptidase, encoded by k141_11_237.
- Gly-Tyr + H2O ⇌ Glycine + L-Tyrosine + H+ in the cytosol. Gly-Try aminopeptidase, encoded by k141_11_237.
- H2O + L-Threonine O-3-phosphate ⇌ Phosphate + L-Threonine in the cytosol. Phospho-threonine phosphatase, encoded by k141_51_82.
- Gly pro L C7H12N2O3 + H2O → Glycine + H+ + L-Proline in the cytosol. Aminopeptidase, encoded by k141_11_237.
- H2O + Proline-histidine-glutamine tripeptide → L-Glutamate + L-Histidine + L-Proline in the cytosol. Aminopeptidase, encoded by k141_11_237.
- H2O + Lysine-glutamine-glycine tripeptide → L-Glutamate + Glycine + L-Lysine in the cytosol. Aminopeptidase, encoded by k141_11_237.
- Glycine-glycine-glutamine tripeptide + H2O → L-Glutamine + 2 Glycine in the cytosol. Aminopeptidase, encoded by k141_11_237.
- H2O + Serine-glutamine-glycine tripeptide → L-Glutamate + Glycine + L-Serine in the cytosol. Aminopeptidase, encoded by k141_11_237.
- 4-Phospho-L-aspartate + NADPH + H+ ⇌ L-Aspartate 4-semialdehyde + NADP+ + Phosphate in the cytosol. Aspartate-semialdehyde dehydrogenase, encoded by k141_47_98.
- O-Acetyl-L-serine + L-Homocysteine → Acetate + L-Cystathionine + H+ in the cytosol. Cystathionine gamma-lyase, encoded by k141_47_111 and k141_47_112.
- D-Erythrose 4-phosphate + H2O + Phosphoenolpyruvate → 2-Dehydro-3-deoxy-D-arabino-heptonate 7-phosphate + Phosphate in the cytosol. 3-deoxy-D-arabino-heptulosonate 7-phosphate synthetase, encoded by k141_47_52.
- 2-Dehydro-3-deoxy-D-arabino-heptonate 7-phosphate → 3-Dehydroquinate + Phosphate in the cytosol. 3-dehydroquinate synthase, encoded by k141_47_51.
- Ornithine → Ammonium + L-Proline in the cytosol. Ornithine cyclodeaminase, encoded by k141_79_41.
- 2-Methylbutanoyl-CoA + Phosphate → 2 methylbutanoyl p + CoA in the cytosol. 2 oxobutanoyl coa phosphotransacetylation, encoded by k141_78_11.
- 2 methylbutanoyl p + ADP → 2 methyl butanoic acid + ATP in the cytosol. 2 methylbutanoyl p acyl kinase, encoded by k141_46_20.
- Isovaleryl-CoA + Phosphate → CoA + Isovaleryl phosphate in the cytosol. Isovaleryl coa phosphotransacetylation, encoded by k141_78_11.
- ADP + Isovaleryl phosphate → 3 methylbutanoic acid + ATP in the cytosol. Isovaleryl p acyl kinase, encoded by k141_46_20.
- Isobutyryl-CoA + Phosphate → CoA + Isobutyryl phosphate in the cytosol. Isobutyryl phosphotransacetylase, encoded by k141_78_11.
- ADP + Isobutyryl phosphate → 2 methylpropanoic acid + ATP in the cytosol. Isobutyryl p acyl kinase, encoded by k141_46_20.
- 2 methylpropanoic acid [cytosol] + H+ [cytosol] ⇌ 2 methylpropanoic acid [extracellular space] + H+ [extracellular space]. 2 methylpropanoic acid transport H symport, no gene assigned.
- ATP + Shikimate → ADP + Shikimate 5-phosphate + H+ in the cytosol. Shikimate kinase, encoded by k141_47_47.
- Phosphoenolpyruvate + Shikimate 5-phosphate ⇌ 5-O-(1-Carboxyvinyl)-3-phosphoshikimate + Phosphate in the cytosol. 3-phosphoshikimate 1-carboxyvinyltransferase, encoded by k141_47_48.
- 5-O-(1-Carboxyvinyl)-3-phosphoshikimate → Chorismate + Phosphate in the cytosol. Chorismate synthase, encoded by k141_47_50.
- (S)-2-Acetolactate → 2-Oxo-3-hydroxyisovalerate in the cytosol. 2-Acetolactate methylmutase, no gene assigned.
- (R)-2,3-Dihydroxy-3-methylbutanoate + NADP+ ⇌ 2-Oxo-3-hydroxyisovalerate + H+ + NADPH in the cytosol. (R)-2,3-Dihydroxy-3-methylbutanoate:NADP+ oxidoreductase, no gene assigned.